Glycine, serine and threonine metabolism in Pasteurella multocida
Subsystem of 747.973 (emmamglass/PATHGENN), a genome-scale metabolic model of Pasteurella multocida. It holds 20 reactions and 23 genes.
The model file names no subsystems; reactions are grouped by the subsystem or pathway that their identifiers have in BiGG, VMH, KEGG or MetaCyc, so a group may be only a fragment of its pathway.
The model names genes by KEGG entries, such as vpk:M636_10960. These are probably homologs, not this organism's own genes.

1. D-Glycerate Dehydrogenase, EC 1.1.1.26, 1.1.1.29, 1.1.1.81
   Glycerate + NAD <=> Hydroxypyruvate + NADH + H+  (cytosol)
   Genes: pdag:4362423_00913

2. Homoserine Dehydrogenase, EC 1.1.1.3
   L-Homoserine + NAD <=> L-Aspartate4-semialdehyde + NADH + H+  (cytosol)
   Genes: pdag:4362423_00420

3. Homoserine Dehydrogenase, EC 1.1.1.3
   NADP + L-Homoserine <=> NADPH + H+ + L-Aspartate4-semialdehyde  (cytosol)
   Genes: pdag:4362423_00420

4. Aspartate-Semialdehyde Dehydrogenase, EC 1.2.1.11
   NADPH + H+ + 4-Phospho-L-aspartate <=> NADP + Phosphate + L-Aspartate4-semialdehyde  (cytosol)
   Genes: pdag:4362423_01659 or vpk:M636_10960 or kci:CKCE_0405

5. Aspartate Kinase, EC 2.7.2.4
   L-Aspartate + ATP <=> 4-Phospho-L-aspartate + ADP  (cytosol)
   Genes: pdag:4362423_00420 or pdag:4362423_01292

6. Creatine amidinohydrolase, EC 3.5.3.3
   Creatine + H2O => Sarcosine + Urea  (cytosol)
   Genes: ocd:FHY55_04750

7. 3Php Transaminase, EC 2.6.1.52
   phosphoserine + 2-Oxoglutarate <=> 3-Phosphonooxypyruvate + L-Glutamate  (cytosol)
   Genes: pdag:4362423_01127

8. Phosphoglycerate Dehydrogenase, EC 1.1.1.95
   NAD + 3-Phosphoglycerate <=> NADH + H+ + 3-Phosphonooxypyruvate  (cytosol)
   Genes: pdag:4362423_01463

9. R09800, EC 3.5.4.44
   Ectoine + H2O <=> (2S)-2-acetamido-4-aminobutanoate  (cytosol)
   Genes: htq:FRZ44_35360

10. N2-acetyl-L-2,4-diaminobutanoate amidohydrolase, EC 3.5.1.-, 3.5.1.125
   (2S)-2-acetamido-4-aminobutanoate + H2O <=> L-2,4-Diaminobutyrate + Acetate  (cytosol)
   Genes: daa:AKL17_0185

11. L-O-Phosphoserine phosphohydrolase, EC 3.1.3.3
   H2O + phosphoserine => Phosphate + L-Serine  (cytosol)
   Genes: pdag:4362423_01436 or phx:KGNDJEFE_01310

12. Tryptophan Synthase, EC 4.2.1.20
   L-Serine + Indoleglycerol phosphate <=> H2O + L-Tryptophan + Glyceraldehyde3-phosphate  (cytosol)
   Genes: pdag:4362423_00811 or pdag:4362423_00810

13. Cdp-Diacylglycerol:L-Serine 3-Phosphatidyltransferase, EC 2.7.8.8
   L-Serine + CDP-diacylglycerol <=> ps_BS + CMP + H+  (cytosol)
   Genes: pdag:4362423_02007

14. 5,10-Methylenetetrahydrofolate:glycine hydroxymethyltransferase, EC 2.1.2.1
   L-Serine + Tetrahydrofolate <=> H2O + Glycine + 5-10-Methylenetetrahydrofolate  (cytosol)
   Genes: pdag:4362423_00430

15. S-Aminomethyldihydrolipoylprotein:(6S)-Tetrahydrofolate Aminomethyltransferase (Ammonia-Forming), EC 2.1.2.10
   S-Aminomethyldihydrolipoylprotein + Tetrahydrofolate <=> NH3 + 5-10-Methylenetetrahydrofolate + Dihydrolipolprotein  (cytosol)
   Genes: msd:MYSTI_06963

16. dihydrolipoylprotein:NAD+ oxidoreductase, EC 1.8.1.4
   Dihydrolipolprotein + NAD <=> Lipoylprotein + NADH + H+  (cytosol)
   Genes: pdag:4362423_00573

17. L-Serine Ammonia-Lyase, EC 4.2.1.13, 4.3.1.17, 4.3.1.19
   L-Serine => NH3 + Pyruvate  (cytosol)
   Genes: pdag:4362423_01668 or pdag:4362423_01331

18. ATP:L-homoserine O-phosphotransferase, EC 2.7.1.39
   ATP + L-Homoserine => ADP + H+ + O-Phospho-L-homoserine  (cytosol)
   Genes: pdag:4362423_00421

19. O-Phospho-L-homoserine phospho-lyase (adding water), EC 4.2.3.1, 4.2.99.2
   O-Phospho-L-homoserine + H2O => L-Threonine + Phosphate  (cytosol)
   Genes: pdag:4362423_00422

20. L-serine dehydratase, EC 4.3.1.19
   L-Threonine => NH3 + 2-Oxobutyrate  (cytosol)
   Genes: pdag:4362423_01668

Genes: pdag:4362423_00422, pdag:4362423_00811, pdag:4362423_00810, daa:AKL17_0185, pdag:4362423_00913, pdag:4362423_00420, pdag:4362423_01292, pdag:4362423_01659, vpk:M636_10960, kci:CKCE_0405, ocd:FHY55_04750, pdag:4362423_01127, pdag:4362423_01463, pdag:4362423_02007, pdag:4362423_00573, htq:FRZ44_35360, pdag:4362423_00430, pdag:4362423_01668, pdag:4362423_01331, pdag:4362423_01436, phx:KGNDJEFE_01310, msd:MYSTI_06963, pdag:4362423_00421